Sulfur metabolism in Vibrio cholerae O1 str. 2010EL-1786
Subsystem of Path2Models BMID000000140810, a genome-scale metabolic model of Vibrio cholerae O1 str. 2010EL-1786. It holds 12 reactions and 14 genes.
The model assigns no subsystems; reactions are grouped by the KEGG pathway of their KEGG reaction, so a group may be only a fragment of its pathway. Arrows are two-way because the pipeline did not curate directions.

- acetate + L-cysteine zwitterion <=> O-acetyl-L-serine zwitterion + hydrogen sulfide in the intracellular. O3-acetyl-L-serine:hydrogen-sulfide 2-amino-2-carboxyethyltransferase (EC 2.5.1.47, 2.5.1.49, 2.5.1.65, 4.2.99.8), encoded by Vch1786_I0472 or Vch1786_I0564 or Vch1786_I2842.
- CoA + O-acetyl-L-serine zwitterion <=> acetyl-CoA(4-) + L-serine in the intracellular. acetyl-CoA:L-serine O-acetyltransferase (EC 2.3.1.30), encoded by Vch1786_I0425 or Vch1786_I0429 or Vch1786_I2144.
- 3 H2O + 3 NADP(+) + hydrogen sulfide <=> 3 H(+) + 3 NADPH + HSO(3)(-) in the intracellular. hydrogen-sulfide:NADP+ oxidoreductase (EC 1.8.1.2, 1.8.2.2), encoded by Vch1786_I2688 or Vch1786_I2689.
- H(+) + thioredoxin disulfide + adenosine 3',5'-bisphosphate + HSO(3)(-) <=> thioredoxin + 3'-phosphoadenosine-5'-phosphosulfate in the intracellular. adenosine 3',5'-bisphosphate,sulfite:oxidized-thioredoxin oxidoreductase (3'-phosphoadenosine-5'-phosphosulfate -forming) (EC 1.8.4.8), encoded by Vch1786_I2690.
- H(+) + 3'-phosphoadenosine-5'-phosphosulfate + ADP <=> adenosine 5'-phosphosulfate + ATP in the intracellular. ATP:adenylylsulfate 3'-phosphotransferase (EC 2.7.1.25), encoded by Vch1786_I2053 or Vch1786_I2216.
- H(+) + ATP + sulfate <=> diphosphate(3-) + adenosine 5'-phosphosulfate in the intracellular. ATP:sulfate adenylyltransferase (EC 2.7.7.4), encoded by Vch1786_I2054 or Vch1786_I2055.
- H2O + 3'-phosphoadenosine-5'-phosphosulfate <=> adenosine 5'-phosphosulfate + phosphate in the intracellular. 3'-Phospho-5'-adenylyl sulfate 3'-phosphohydrolase (EC 3.1.3.7), encoded by Vch1786_I2216 or Vch1786_I2053.
- H(+) + sulfate + ADP <=> adenosine 5'-phosphosulfate + phosphate in the intracellular. ADP:sulfate adenylyltransferase (EC 2.7.7.5), encoded by Vch1786_I2054 or Vch1786_I2055.
- H2O + adenosine 5'-phosphosulfate <=> 2 H(+) + AMP + sulfate in the intracellular. Adenylylsulfate sulfohydrolase (EC 3.6.2.1), encoded by Vch1786_I2054 or Vch1786_I2055.
- 8 H(+) + 3 reduced ferredoxin + HSO(3)(-) <=> 3 oxidized ferredoxin + 3 H2O + hydrogen sulfide in the intracellular. Hydrogen-sulfide:ferredoxin oxidoreductase (EC 1.8.7.1), encoded by Vch1786_I2688 or Vch1786_I2689.
- 3 H2O + hydrogen sulfide + an oxidized electron acceptor <=> 6 H(+) + AH2 + HSO(3)(-) in the intracellular. hydrogen-sulfide:acceptor oxidoreductase (EC 1.8.99.1), encoded by Vch1786_I2688 or Vch1786_I2689.
- CoA + O-succinyl-L-homoserinate(1-) <=> L-homoserine zwitterion + succinyl-CoA(5-) in the intracellular. Succinyl-CoA:L-homoserine O-succinyltransferase (EC 2.3.1.46), encoded by Vch1786_I1110.

Genes: Vch1786_I2054, Vch1786_I2055, Vch1786_I2053, Vch1786_I2216, Vch1786_I0472, Vch1786_I0564, Vch1786_I2842, Vch1786_I0425, Vch1786_I0429, Vch1786_I2144, Vch1786_I1110, Vch1786_I2690, Vch1786_I2688, Vch1786_I2689